Pathway: O-Antigen nucleotide sugar biosynthesis - Mycobacterium tuberculosis RGTB423
KEGG pathway mti00541
Organism: Mycobacterium tuberculosis RGTB423 (Prokaryotes > Bacteria > Actinomycetota > Mycobacterium)
The steps and any description are KEGG's general ones. This genome's genes are matched to them by orthology.
Class: Metabolism > Glycan biosynthesis and metabolism

The O-antigen is a repetitive glycan polymer with a repeat unit of two to six sugar residues, and comprises the outermost and immunogenic domain of the lipopolysaccharide (map00540). Most of the sugar residues are derived from nucleotide sugars and the genes for their biosynthesis seem to be well conserved among Gram-negative bacterial species. They include UDP-sugars synthesized from Glc-1P via UDP-Glc or from GlcNAc-1P via UDP-GlcNAc, GDP-sugars synthesized from Fru-6P via GDP-Man, and dTDP-sugars and CDP-sugars synthesized from Glc-1P via dTDP-Glc and CDP-Glc, respectively. CMP-sugars are also synthesized from UDP-GlcNAc. The O-antigen nucleotide sugar biosynthesis genes often form gene clusters with glycosyltransferase genes and other processing genes such as for translocation and polymerization.

## dTDP-L-Rha biosynthesis, Glc-1P => dTDP-L-Rha (module M00793, complete in this genome)
(1) D-Glucose 1-phosphate => dTDP-glucose. dTTP + D-Glucose 1-phosphate <=> Diphosphate + dTDP-glucose (R02328, EC 2.7.7.24). Catalysed by glucose-1-phosphate thymidylyltransferase: MRGA423_02105.
(2) dTDP-glucose => dTDP-4-oxo-6-deoxy-D-glucose. dTDP-glucose <=> dTDP-4-oxo-6-deoxy-D-glucose + H2O (R06513, EC 4.2.1.46). Catalysed by dTDP-glucose 4,6-dehydratase: MRGA423_21825.
(3) dTDP-4-oxo-6-deoxy-D-glucose <=> dTDP-4-dehydro-beta-L-rhamnose (R06514, EC 5.1.3.13). Catalysed by dTDP-4-dehydrorhamnose 3,5-epimerase: MRGA423_21830.
(4) dTDP-4-dehydro-beta-L-rhamnose => dTDP-L-rhamnose. dTDP-L-rhamnose + NADP+ <=> dTDP-4-dehydro-beta-L-rhamnose + NADPH + H+ (R02777, EC 1.1.1.133). Catalysed by dTDP-4-dehydrorhamnose reductase: MRGA423_20470.

## GDP-D-Rha biosynthesis, GDP-Man => GDP-D-Rha (module M01018, complete in this genome)
(1) GDP-mannose => GDP-4-dehydro-6-deoxy-D-mannose. GDP-mannose <=> GDP-4-dehydro-6-deoxy-D-mannose + H2O (R00888, EC 4.2.1.47). Catalysed by GDPmannose 4,6-dehydratase: MRGA423_09480.
(2) GDP-4-dehydro-6-deoxy-D-mannose => GDP-6-deoxy-D-mannose. GDP-6-deoxy-D-mannose + NAD+ <=> GDP-4-dehydro-6-deoxy-D-mannose + NADH + H+ (R03397, EC 1.1.1.281). Catalysed by GDP-4-dehydro-6-deoxy-D-mannose reductase: MRGA423_00730. Alternatively: GDP-6-deoxy-D-mannose + NADP+ <=> GDP-4-dehydro-6-deoxy-D-mannose + NADPH + H+ (R03399, EC 1.1.1.281). Catalysed by GDP-4-dehydro-6-deoxy-D-mannose reductase: MRGA423_00730.

## Further reactions
  UDP-glucose => UDP-glucuronate. UDP-glucose + H2O + 2 NAD+ <=> UDP-glucuronate + 2 NADH + 2 H+ (R00286, EC 1.1.1.22). Catalysed by UDPglucose 6-dehydrogenase: MRGA423_02045.
  dTDP-4-oxo-6-deoxy-D-glucose => dTDP-4-amino-4,6-dideoxy-D-galactose. dTDP-4-amino-4,6-dideoxy-D-galactose + 2-Oxoglutarate <=> dTDP-4-oxo-6-deoxy-D-glucose + L-Glutamate (R04438, EC 2.6.1.59). Catalysed by dTDP-4-amino-4,6-dideoxygalactose transaminase: MRGA423_09430.
  GDP-4-dehydro-6-deoxy-D-mannose => GDP-L-fucose. GDP-L-fucose + NADP+ <=> GDP-4-dehydro-6-deoxy-D-mannose + NADPH + H+ (R05692, EC 1.1.1.271). Catalysed by GDP-L-fucose synthase: MRGA423_09485.
  D-Glucose 1-phosphate <=> UDP-glucose. UTP + D-Glucose 1-phosphate <=> Diphosphate + UDP-glucose (R00289, EC 2.7.7.9). Catalysed by UTP--glucose-1-phosphate uridylyltransferase: MRGA423_06195.
  N-Acetyl-alpha-D-glucosamine 1-phosphate => UDP-N-acetyl-alpha-D-glucosamine. UTP + N-Acetyl-alpha-D-glucosamine 1-phosphate <=> Diphosphate + UDP-N-acetyl-alpha-D-glucosamine (R00416, EC 2.7.7.23). Catalysed by bifunctional UDP-N-acetylglucosamine pyrophosphorylase / glucosamine-1-phosphate N-acetyltransferase: glmU (MRGA423_06335).

## Other genes on the map
  MRGA423_03140: putative UDP-glucose 4-epimerase GALE2 [K01784; EC 5.1.3.2]
  MRGA423_22925: UDP-glucose 4-epimerase galE1 [K01784; EC 5.1.3.2]
  MRGA423_21845: dTDP-glucose 4,6-dehydratase [K01784; EC 5.1.3.2]
  MRGA423_24025: UDP-galactopyranose mutase [K01854; EC 5.4.99.9]
  MRGA423_20405: mannose-6-phosphate isomerase [K01809; EC 5.3.1.8]
  MRGA423_20780: phosphomannomutase [K01840; EC 5.4.2.8]
  manB (MRGA423_20415): phosphomannomutase/phosphoglucomutase [K01840; EC 5.4.2.8]

## Compounds on the reference map, across all species
UDP-glucose; UDP-N-acetyl-alpha-D-glucosamine; UDP-alpha-D-galactose; D-Fructose 6-phosphate; GDP-mannose; D-Glucose 1-phosphate; CMP-N-acetylneuraminate; UDP-glucuronate; UDP-N-acetyl-D-galactosamine; N-Acetylneuraminate; D-Mannose 6-phosphate; GDP-L-fucose; CDP-glucose; UDP-D-galacturonate; D-Mannose 1-phosphate; N-Acetyl-D-mannosamine; dTDP-4-dehydro-beta-L-rhamnose; dTDP-glucose; UDP-N-acetyl-D-mannosamine; CDP-4-dehydro-6-deoxy-D-glucose; GDP-4-dehydro-6-deoxy-D-mannose; CDP-abequose; UDP-L-iduronate; GDP-6-deoxy-D-talose; GDP-6-deoxy-D-mannose; dTDP-6-deoxy-beta-L-talose; dTDP-L-rhamnose; CDP-3,6-dideoxy-D-glucose; CDP-3,6-dideoxy-D-mannose; UDP-alpha-D-galactofuranose; dTDP-4-amino-4,6-dideoxy-D-glucose; CDP-4-dehydro-3,6-dideoxy-D-glucose; dTDP-4-amino-4,6-dideoxy-D-galactose; N-Acetyl-alpha-D-glucosamine 1-phosphate; UDP-N-acetyl-2-amino-2-deoxy-D-glucuronate; UDP-2-acetamido-4-dehydro-2,6-dideoxyglucose; UDP-2-acetamido-4-amino-2,4,6-trideoxy-alpha-D-glucose; dTDP-4-acetamido-4,6-dideoxy-D-glucose; UDP-N-acetyl-D-mannosaminouronate; dTDP-D-fucose; dTDP-4-oxo-6-deoxy-D-glucose; dTDP-3-oxo-6-deoxy-D-glucose; dTDP-3-amino-3,6-dideoxy-D-glucose; UDP-N-acetyl-D-galactosaminuronic acid; CDP-4-dehydro-3,6-dideoxy-D-glucose epimer; CDP-ascarylose; UDP-2,3-diacetamido-2,3-dideoxy-alpha-D-glucuronate; UDP-2,3-diacetamido-2,3-dideoxy-alpha-D-mannuronate; UDP-2-acetamido-2,6-dideoxy-beta-L-arabino-hexos-4-ulose; dTDP-3-amino-3,6-dideoxy-alpha-D-galactopyranose; dTDP-3-dehydro-6-deoxy-alpha-D-galactopyranose; UDP-4-amino-4,6-dideoxy-N-acetyl-beta-L-altrosamine; UDP-2,4-bis(acetamido)-2,4,6-trideoxy-beta-L-altropyranose; 2,4-Bis(acetamido)-2,4,6-trideoxy-beta-L-altropyranose; Pseudaminic acid; CMP-pseudaminic acid; dTDP-3-acetamido-3,6-dideoxy-alpha-D-galactopyranose; UDP-2-acetamido-3-amino-2,3-dideoxy-alpha-D-glucuronate; UDP-2-acetamido-2-deoxy-alpha-D-ribo-hex-3-uluronate; dTDP-4-acetamido-4,6-dideoxy-alpha-D-galactose; GDP-4-dehydro-3,6-dideoxy-alpha-D-mannose; GDP-beta-L-colitose; GDP-4-amino-4,6-dideoxy-alpha-D-mannose; GDP-4-acetamido-4,6-dideoxy-alpha-D-mannose; dTDP-alpha-D-fucofuranose; UDP-2-acetamido-2,6-dideoxy-beta-L-talose; UDP-2-acetamido-2,6-dideoxy-beta-L-lyxo-4-hexulose; UDP-N-acetyl-beta-L-fucosamine; UDP-2-acetamido-2-deoxy-alpha-D-galacturonamide; UDP-2,3-dideoxy-2-acetamido-3-acetamidino-alpha-D-mannuronic acid; UDP-2-acetamido-4-(D-alanylamino)-2,4,6-trideoxy-alpha-D-glucopyranose; UDP-2-acetamido-4-(D-alanylamino)-2,4,6-trideoxy-alpha-D-mannopyranose; 2-Acetamido-4-(D-alanylamino)-2,4,6-trideoxy-D-mannopyranose; 5-N-Acetyl-7-N-(D-alanyl)-legionaminic acid; CMP-5-N-acetyl-7-N-(D-alanyl)-legionaminic acid; UDP-2,4-diacetamido-2,4,6-trideoxy-beta-L-idose; UDP-2,4-diacetamido-2,4,6-trideoxy-beta-L-gulose; 2,4-Diacetamido-2,4,6-trideoxy-beta-L-gulose; 5,7-Diacetamido-3,5,7,9-tetradeoxy-L-glycero-D-galacto-non-2-ulosonic acid; CMP-5,7-diacetamido-3,5,7,9-tetradeoxy-L-glycero-D-galacto-non-2-ulosonic acid; dTDP-3-acetamido-3,6-dideoxy-alpha-D-glucose; UDP-2-acetamido-2,6-dideoxy-beta-L-mannose; UDP-2-acetamido-2,6-dideoxy-beta-L-glucose; UDP-2-acetamido-2,6-dideoxy-alpha-D-galactose; UDP-2-acetamido-2,6-dideoxy-alpha-D-glucose; UDP-2,6-dideoxy-2-acetamidino-beta-L-galactose; UDP-4-amino-4,6-dideoxy-N-acetyl-beta-L-idosamine; GDP-N-formyl-alpha-D-perosamine; UDP-2-acetamido-4-amino-2,4,6-trideoxy-D-galactose; UDP-2-acetamido-2-deoxy-L-altruronic acid

## Modules complete in this genome
  dTDP-L-Rha biosynthesis, Glc-1P => dTDP-L-Rha (M00793)
  GDP-L-Fuc biosynthesis, GDP-Man => GDP-L-Fuc (M01016)
  GDP-D-Rha biosynthesis, GDP-Man => GDP-D-Rha (M01018)

## Related pathways
  Amino sugar and nucleotide sugar metabolism
